AGORA 1.03 Acidaminococcus fermentans DSM 20731, a genome-scale metabolic model of Acidaminococcus fermentans DSM 20731: subsystems with one or two reactions

Aminobenzoate degradation
1. 4 hydroxybenzoate carboxy lyase phenol forming
   4-hydroxybenzoate + H+ <-> CO2 + Phenol  (cytosol)
   Genes: g.2555.peg.1729
2. 4-Nitrophenyl phosphate phosphohydrolase
   4-nitrophenyl phosphate(2-) + H2O -> H+ + phosphate + 4-Hydroxynitrobenzene, p-Nitrophenol  (cytosol)
   Genes: g.2555.peg.252

beta-Alanine metabolism
1. Aminobutyraldehyde Dehydrogenase, EC 1.2.1.-, 1.2.1.19, 1.2.1.3
   4-Aminobutanal + H2O + NAD+ -> 4-Aminobutanoate + 2 H+ + NADH  (cytosol)
   Genes: g.2555.peg.653
2. Aspartate 1-Decarboxylase, EC 4.1.1.11, 4.1.1.15
   L-aspartate(1-) + H+ -> beta-alanine + CO2  (cytosol)

Benzoate degradation
1. 4-carboxymuconolactone decarboxylase, EC 4.1.1.44
   2-Carboxy-2,5-dihydro-5-oxofuran-2-acetate + H+ -> 5-Oxo-4,5-dihydrofuran-2-acetate + CO2  (cytosol)
   Genes: g.2555.peg.633 or g.2555.peg.1663 or g.2555.peg.1401

Heme synthesis
1. Coproporphyrinogen Oxidase (O2 Required), EC 1.3.3.3
   Coproporphyrinogen III + 2 H+ + O2 -> 2 CO2 + 2 H2O + Protoporphyrinogen IX  (cytosol)
   Genes: g.2555.peg.1600
2. Hydroxymethylbilane Synthase, EC 2.5.1.61, 4.3.1.8
   H2O + 4 Porphobilinogen -> Hydroxymethylbilane + 4 Ammonium  (cytosol)
   Genes: g.2555.peg.1978

Nucleotide sugar metabolism
1. Glucose-1-Phosphate Thymidylyltransferase, EC 2.7.7.24
   dTTP + D-Glucose 1-phosphate + H+ -> dTDP-glucose(2-) + Diphosphate  (cytosol)
   Genes: g.2555.peg.1662
2. DTDPglucose 4, 6-Dehydratase, EC 4.2.1.46
   dTDP-glucose(2-) -> dTDP-4-dehydro-6-deoxy-alpha-D-glucose(2-) + H2O  (cytosol)
   Genes: g.2555.peg.1777 or g.2555.peg.1455

Galactose metabolism
1. UTP-Glucose-1-Phosphate Uridylyltransferase
   D-Glucose 1-phosphate + H+ + UTP <-> Diphosphate + UDPglucose  (cytosol)
   Genes: g.2555.peg.1262 or g.2555.peg.193
2. UDPglucose 4-Epimerase, EC 5.1.3.2
   UDPglucose <-> UDP-D-galactose(2-)  (cytosol)
   Genes: g.2555.peg.1372 or g.2555.peg.64

tRNA Charging
1. Glutamyl-tRNA synthetase, EC 6.1.1, 6.1.1.17, 6.1.1.24
   ATP + L-glutamate(1-) + tRNA (Glu) -> AMP + L-Glutamyl-tRNA(Glu) + Diphosphate  (cytosol)
   Genes: g.2555.peg.1616 or g.2555.peg.1269

Tetrahydrobiopterin metabolism
1. GTP Cyclohydrolase I, EC 3.5.4.16
   GTP + H2O -> 7,8-dihydroneopterin 3-triphosphate(4-) + Formate + H+  (cytosol)
   Genes: 591001.3.peg.1199

Miscellaneous
1. Carboxylic Acid Dissociation
   CO2 + H2O <-> H+ + Bicarbonate  (cytosol)

Squalene and cholesterol synthesis
1. Isopentenyl-Diphosphate D-Isomerase, EC 5.3.3.2
   Isopentenyl diphosphate <-> Dimethylallyl diphosphate  (cytosol)
   Genes: g.2555.peg.295

Taurine and hypotaurine metabolism
1. 3-Sulfoalanine Carboxy-Lyase, EC 4.1.1.15, 4.1.1.29
   L-cysteate(1-) + H+ -> CO2 + Taurine  (cytosol)
   Genes: g.2555.peg.952 or g.2555.peg.1244

Oxidative phosphorylation
1. Inorganic Diphosphatase, EC 3.6.1.1
   H2O + Diphosphate -> H+ + 2 phosphate  (cytosol)
   Genes: g.2555.peg.191 or g.2555.peg.1093

Vitamin A metabolism
1. Retinol Dehydrogenase (All-Trans), EC 1.1.1.1, 1.1.1.105
   NAD+ + All-trans-Retinol <-> H+ + NADH + All-trans-Retinal  (cytosol)
   Genes: g.2555.peg.1706

Carbon fixation in photosynthetic organisms
1. Sedoheptulose 1,7-bisphosphate 1-phosphohydrolase
   H2O + Sedoheptulose 1,7-bisphosphate -> phosphate + Sedoheptulose 7-phosphate  (cytosol)
   Genes: g.2555.peg.33

ROS detoxification
1. hydrogen peroxide reductase (thioredoxin), EC 1.11.1.15, 1.11.1.16
   Hydrogen peroxide + Reduced thioredoxin -> 2 H2O + Oxidized thioredoxin  (cytosol)
   Genes: g.2555.peg.260 or g.2555.peg.1968

Bile acid synthesis
1. Alcohol Dehydrogenase Bile Acid Biosynthesis
   NAD+ + 5beta-cholestane-3alpha,7alpha,26-triol <-> H+ + NADH + 3alpha,7alpha-dihydroxy-5beta-cholestan-26-al  (cytosol)
   Genes: g.2555.peg.1706